One subsystem of Serinicoccus-marinus (paromita98/RECONSTRUCTION-OF-GENOME-SCALE-METABOLIC-MODEL), a genome-scale metabolic model of Serinicoccus marinus: 3 reactions.

1. Glutathione:protein-disulfide oxidoreductase, EC 1.8.4.2
   2 GSH + Insulin <-> Oxidized glutathione + Insulin dithiol  (cytosol)

2. Glutathione:protein-disulfide oxidoreductase, EC 1.8.4.2
   Oxidized glutathione + Protein dithiol <-> 2 GSH + Protein disulfide  (cytosol)
   KEGG R03915; MetaNetX MNXR100445

3. glutaredoxin reductase, EC 1.8.4.2
   2 GSH + glutaredoxin (oxidized) <-> Oxidized glutathione + glutaredoxin (reduced)  (cytosol)

Subsystem: glutathione-glutaredoxin redox reactions